ROS detoxification in Aerococcus viridans ATCC 11563
Subsystem of AGORA2 Aerococcus viridans ATCC 11563, a genome-scale metabolic model of Aerococcus viridans ATCC 11563, version 2.01. It holds 3 reactions and 4 genes.

1. Superoxide Dismutase (SPODM), EC 1.15.1.1
   2 H+ + 2 superoxide => Hydrogen peroxide + O2  (cytosol)
   Genes: g.2789.peg.1131

2. hydrogen peroxide reductase (thioredoxin) (THIORDXi), EC 1.11.1.7
   Hydrogen peroxide + Reduced thioredoxin => 2 H2O + Oxidized thioredoxin  (cytosol)
   Genes: g.2789.peg.1403 or g.2789.peg.1619

3. Hydrogen-Peroxide:Hydrogen-Peroxide Oxidoreductase Ec:1.11.1.6 (r0010)
   2 Hydrogen peroxide => 2 H2O + O2  (cytosol)
   Genes: g.2789.peg.806 or g.2789.peg.806

Genes: g.2789.peg.1131, g.2789.peg.1403, g.2789.peg.1619, g.2789.peg.806